Glutamate metabolism in Streptococcus agalactiae BSU454
Subsystem of AGORA2 Streptococcus agalactiae BSU454, a genome-scale metabolic model of Streptococcus agalactiae BSU454, version 2.01. It holds 5 reactions and 5 genes.

1. L-Alanine Transaminase, EC 2.6.1.2
   2-Oxoglutarate + L-alanine <=> L-glutamate + Pyruvate  (cytosol)
   Genes: 1105278.3.1172.peg
   Rhea 19456; KEGG R00258; MetaNetX MNXR95698

2. ATP:L-glutamate 1-phosphotransferase
   ATP + L-glutamate + H+ <=> ADP + L-Glutamyl 1-phosphate  (cytosol)
   Genes: SAG0093_RS115945 or QOR44_RS08600

3. Glutamine Synthetase, EC 6.3.1.2
   ATP + L-glutamate + Ammonium => ADP + L-glutamine + H+ + phosphate  (cytosol)
   Genes: 1105278.3.1071_18.peg
   Rhea 16172; KEGG R00253; MetaNetX MNXR100024

4. glutamate racemase, EC 5.1.1.3
   D-Glutamate <=> L-glutamate  (cytosol)
   Genes: 1105278.3.1244.peg
   MetaNetX MNXR31606

5. 1-pyrroline-5-carboxylate dehydrogenase, EC 1.5.1.12
   1-Pyrroline-5-carboxylate + 2 H2O + NAD+ => L-glutamate + H+ + NADH  (cytosol)
   MetaNetX MNXR69619

Genes: 1105278.3.1172.peg, SAG0093_RS115945, QOR44_RS08600, 1105278.3.1071_18.peg, 1105278.3.1244.peg